55565.562 (emmamglass/ProbioticsAndWomensHealth): Reactions with no subsystem
Organism: Actinomyces graevenitzii
88 reactions and 61 genes.
Gene identifiers with a prefix, such as soo:FBF35_02870, appear to be sequence matches in KEGG and can belong to other species.

- 2-Inosose → D-2,3-Diketo 4-deoxy-epi-inositol + H2O in the cytosol. R05659, encoded by soo:FBF35_02870.
- Cyanoglycoside + H2O ⇌ Cyanohydrin + D-Glucose in the cytosol. Cyanoglycoside glucohydrolase (EC 3.2.1.21), encoded by noa:BKM31_32915.
- 2 Reducedferredoxin + 2 H+ ⇌ 2 Oxidizedferredoxin + H2 in the cytosol. (FeFe)-hydrogenase (EC 1.12.7.2, 1.12.99.-), encoded by cpo:COPRO5265_0933 or bih:BIP78_0246 or nth:Nther_0884 or thg:TCELL_1277.
- 10 H+ + 5 2-C-methyl-D-erythritol2-4-cyclodiphosphate + 2 Reducedferredoxin ⇌ 5 H2O + 5 1-Hydroxy-2-methyl-2-butenyl 4-diphosphate + 2 Oxidizedferredoxin in the cytosol. E 4 Hydroxy 3 Methylbut 2 En 1 Yl Diphosphate Oxidized Ferredoxin Oxidoreductase Hydrating, no gene assigned.
- O2 + Phenylacetyl-CoA + H2 ⇌ 1,2-Dihydroxy-1,2-dihydrophenylacetyl-CoA in the cytosol. Phenylacetyl-CoA oxygenase/reductase, no gene assigned.
- 1,2-Dihydroxy-1,2-dihydrophenylacetyl-CoA + 2 H2O + CoA ⇌ Acetyl-CoA + H+ + (3S)-3-Hydroxyadipyl-CoA + H2 in the cytosol. 1,2-Dihydroxy-1,2-dihydrophenylacetyl-CoA Hydratase/Isomerase/Ketothiolase complex, no gene assigned.
- L-2-Amino-4-(hydroxymethylphosphinyl)butanoate + Acetyl-CoA ⇌ N-Acetylphinothricin + CoA + H+ in the cytosol. acetyl-CoA:phosphinothricin N-acetyltransferase (EC 2.3.1.183), encoded by pmob:HG718_07830.
- 7 NADH + PPi + AMP + 8 Acetyl-CoA + 8 H+ + 7 FADH2 → 7 H2O + ATP + 7 NAD + 8 CoA + 7 FAD + Palmitate in the cytosol. Fatty acid oxidation (n-C16:0), no gene assigned.
- H2O + 1,2-dihexadecanoyl-sn-glycerol 3-phosphate ⇌ 2-hexadecanoyl-sn-glycerol 3-phosphate + H+ + Palmitate in the cytosol. Phospholipase A1 (phosphatidate, n-C16:0) (periplasm) (EC 3.1.1.32), no gene assigned.
- H2O + 2-hexadecanoyl-sn-glycerol 3-phosphate ⇌ 2 H+ + Glycerol-3-phosphate + Palmitate in the cytosol. Lysophospholipase L2 (2-acylglycerophosphotidate, n-C16:0) (EC 3.1.1.5), no gene assigned.
- CDP-1,2-ditetradecanoylglycerol + Glycerol-3-phosphate ⇌ Phosphatidylglycerophosphate ditetradecanoyl + CMP in the cytosol. Phosphatidylglycerol synthase (n-C14:0) (EC 2.7.8.5), no gene assigned.
- 0.005 Diglucosyl-1,2 dipalmitoylglycerol + 0.005 Phosphatidylglycerophosphate ditetradecanoyl + 0.005 Phosphatidylglycerophosphate dihexadecanoyl + 0.005 Phosphatidylglycerol dioctadecanoyl + 0.005 Diglucosyl-1,2 dimyristoylglycerol + 0.005 Monoglucosyl-1,2 dipalmitoylglycerol + 0.005 Monoglucosyl-1,2 dimyristoylglycerol → Lipid in the cytosol. Lipid composition, no gene assigned.
- 0.4 Protein biosynthesis + 0.15 RNA transcription + 0.05 DNA replication + 0.05 Lipid + 0.2 Cell Wall polymer + 0.2 Cofactor Pool + 20 H2O + 20 ATP → Biomass + 20 ADP + 20 Phosphate in the cytosol. Biomass Reaction, no gene assigned.
- Glycerol-3-phosphate + CDP-1,2-dihexadecanoylglycerol ⇌ Phosphatidylglycerophosphate dihexadecanoyl + CMP in the cytosol. Phosphatidylglycerol synthase (n-C16:0) (EC 2.7.8.5), no gene assigned.
- H2O + 2-tetradecanoyl-sn-glycerol 3-phosphate ⇌ 2 H+ + Glycerol-3-phosphate + Myristic acid in the cytosol. Lysophospholipase L2 (2-acylglycerophosphotidate, n-C14:0) (EC 3.1.1.5), no gene assigned.
- H2O + 1-octadecanoyl-sn-glycerol 3-phosphate ⇌ H+ + Glycerol-3-phosphate + ocdca in the cytosol. Lysophospholipase L1 (2-acylglycerophosphotidate, n-C18:0) (periplasm) (EC 3.1.1.5), no gene assigned.
- H2O + 1,2-dioctadecanoyl-sn-glycerol 3-phosphate ⇌ 1-octadecanoyl-sn-glycerol 3-phosphate + 2 H+ + ocdca in the cytosol. Phospholipase A2 (phosphatidate, n-C18:0) (periplasm) (EC 3.1.1.4), no gene assigned.
- H2O + 1,2-ditetradecanoyl-sn-glycerol 3-phosphate ⇌ 2-tetradecanoyl-sn-glycerol 3-phosphate + H+ + Myristic acid in the cytosol. Phospholipase A1 (phosphatidate, n-C14:0) (periplasm) (EC 3.1.1.32), no gene assigned.
- 0.005 Mn2+ + 0.005 Ca2+ + 0.005 BIOT + 0.005 PAN + 0.005 Pyridoxol + 0.005 Folate + 0.005 Nicotinamide + 0.005 ABEE + 0.005 Riboflavin + 0.005 Thiamin + 0.005 Co2+ + 0.005 Mg + 0.005 Na+ + 0.005 Fe2+ + 0.005 K+ + 0.005 Cl- + 0.005 Acetyl-CoA + 0.0005 CoA + 0.0005 FAD + 0.005 NAD + 0.005 NADH + 0.005 NADP + 0.005 NADPH + 0.005 ATP + 0.005 ADP + 0.5 Phosphate + 0.005 PPi + 0.005 GTP + 0.005 GDP → Cofactor Pool in the cytosol. Cofactor Pool, no gene assigned.
- 6 NADH + PPi + AMP + 7 Acetyl-CoA + 7 H+ + 6 FADH2 → Myristic acid + 6 H2O + ATP + 6 NAD + 7 CoA + 6 FAD in the cytosol. Fatty acid oxidation (tetradecanoate), no gene assigned.
- 8 NADH + PPi + AMP + 9 Acetyl-CoA + 9 H+ + 8 FADH2 → ocdca + 8 H2O + ATP + 8 NAD + 9 CoA + 8 FAD in the cytosol. Fatty acid oxidation (octadecanoate), no gene assigned.
- 40 H2O + 40 ATP + N2 + 12 Reduced-ferredoxins ⇌ 40 ADP + 40 Phosphate + 2 NH3 + 26 H+ + 3 H2 + 12 Oxidized-ferredoxins in the cytosol. rxn41598_c (EC 1.18.6.2), no gene assigned.
- Starch ⇌ Dextrin in the cytosol. Alpha-Amylase, Amy3, Putative / 1,4-Alpha-D-Glucan Glucanohydrolase, Putative (EC 3.2.1.1), encoded by avc:NCTC10951_00115.
- Monocarboxylic acid amide + H2O ⇌ Carboxylic acid + NH3 in the cytosol. Monocarboxylic acid amide amidohydrolase (EC 3.5.1.4), encoded by vei:Veis_0353 or lagg:B0E33_10030.
- 14 Farnesylfarnesylgeraniol + 37 1-4-Dihydroxy-2-naphthoate ⇌ 47 2dmmq7 + 27 CO2 + 14 PPi + 135 H+ in the cytosol. R05617_c, encoded by acq:AM609_10625.
- 2-Dehydro-D-galactonate + NADP ⇌ 2,5-diketo-D-gluconate + NADPH + H+ in the cytosol. 2-dehydro-L-idonate:NADP+ 5-oxidoreductase (EC 1.1.1.274), encoded by jte:ASJ30_00290.
- tRNA uridine + C15812 + ATP ⇌ tRNA containing s2U + C15811 + PPi + AMP in the cytosol. [enzyme]-S-sulfanylcysteine:tRNA-uridine sulfurtransferase(ATP-hydrolysing) (EC 2.8.1.4), encoded by ard:AXF14_00785.
- 2-Hydroxyethyl-ThPP + Pyruvate ⇌ TPP + (2S)-2-hydroxy-2-methyl-3-oxobutanoate in the cytosol. (S)-2-Acetolactate pyruvate-lyase (carboxylating) (EC 2.2.1.6), encoded by actz:CWT12_09005 or acq:AM609_03300.
- 2-Oxobutyrate + 2-Hydroxyethyl-ThPP ⇌ 2-Aceto-2-hydroxybutanoate + TPP in the cytosol. (S)-2-Aceto-2-hydroxybutanoate pyruvate-lyase (carboxylating) (EC 2.2.1.6), encoded by actz:CWT12_09005 or acq:AM609_03300.
- Pyruvate + 2-Hydroxyethyl-ThPP ⇌ TPP + ALCTT in the cytosol. 2-Acetolactate pyruvate-lyase (carboxylating) (EC 2.2.1.6), encoded by actz:CWT12_09005 or acq:AM609_03300.
- (2Z,6Z,10Z,14Z,18Z,22Z,26Z,30Z,34E,38E)-3,7,11,15,19,23,27,31,35,39,43-undecamethyltetratetraconta-2,6,10,14,18,22,26,30,34,38,42-undecaen-1-yl phosphate + UDP-glucose ⇌ alpha-D-Glucopyranosyl-diphospho-ditrans,octacis-undecaprenol + UMP in the cytosol. UDP-glucose:ditrans,octacis-undecaprenyl-phosphate glucose phosphotransferase (EC 2.7.8.31), encoded by psu:Psesu_2996.
- 5beta-Cholestane-3alpha,7alpha,26-triol + NAD ⇌ 3alpha,7alpha-Dihydroxy-5beta-cholestan-26-al + NADH + H+ in the cytosol. rxn03282 (EC 1.1.1.1), encoded by blo:BL1090.
- 1,3-Bisphospho-D-glycerate + H2O → Phosphate + H+ + 3-Phosphoglycerate in the cytosol. Acylphosphatase (EC 3.6.1.7), encoded by actz:CWT12_03240.
- 2 GTP ⇌ cdiGMP + 2 PPi + 2 H+ in the cytosol. Pled (EC 2.7.7.65), encoded by mbu:Mbur_1899 or pcay:FRD00_28285 or bsed:DN745_08300 or ccx:COCOR_02309 or din:Selin_2550.
- Adenosine 3-5-bisphosphate + H2O → Phosphate + AMP in the cytosol. 3'(2'),5'-BISPHOSPHATE-NUCLEOTIDASE-RXN (EC 3.1.3.7), encoded by dat:HRM2_10850 or acq:AM609_03015 or kst:KSMBR1_2007.
- H2O + Melibiose ⇌ Galactose + ALPHA-D-GLUCOSE in the cytosol. Melibiose Galactohydrolase (Glc-A), encoded by stro:STRMOE7_07355.
- N-Acyl-L-homoserine lactone + H2O ⇌ N-Acyl-L-homoserine + H+ in the cytosol. N-acyl-L-homoserine-lactone lactonohydrolase (EC 3.1.1.81), encoded by ard:AXF14_10565.
- N-Acetylmuramoyl-Ala + H2O ⇌ N-Acetyl-D-muramoate + L-Alanine in the cytosol. N-Acetylmuramoyl-Ala amidohydrolase (EC 3.5.1.28), encoded by sala:ESZ53_09815 or roc:HF520_02550 or micg:GJV80_20440.
- 0.5 L-Alanine + 0.25 L-Arginine + 0.5 L-Asparagine + 0.5 L-Aspartate + 0.05 L-Cysteine + 0.25 L-Glutamine + 0.5 L-Glutamate + 0.5 Glycine + 0.05 L-Histidine + 0.5 L-Isoleucine + 0.5 L-Leucine + 0.5 L-Lysine + 0.25 L-Methionine + 0.5 L-Phenylalanine + 0.25 L-Proline + 0.5 L-Serine + 0.5 L-Threonine + 0.05 L-Tryptophan + 0.25 L-Tyrosine + 0.5 L-Valine + H2O + 20 ATP → Protein biosynthesis + 20 ADP + 20 Phosphate in the cytosol. Protein biosynthesis, no gene assigned.
- Vitamin K + NADH + H+ ⇌ Reduced Vitamin K + NAD in the cytosol. NADH:(quinone-acceptor) oxidoreductase (EC 1.6.5.2), encoded by dat:HRM2_16600.
- 3-Oxo-2-methylpropanoate + NAD + CoA ⇌ NADH + CO2 + Propionyl-CoA in the cytosol. 2-Methyl-3-oxopropanoate:NAD+ oxidoreductase (CoA-propanoylating) (EC 1.2.1.27), encoded by soo:FBF35_02920.
- NADH + H+ + Oxidized glutathione ⇌ NAD + 2 GSH in the cytosol. glutathione-disulfide reductase (EC 1.8.1.7), encoded by llm:llmg_2331.
- ATP + Adenylylselenate ⇌ 3'-Phosphoadenylylselenate + ADP + H+ in the cytosol. ATP:adenylylsulfate 3'-phosphotransferase (EC 2.7.1.25), encoded by ctyk:CTK_C12920 or rpa:RPA0753 or dvn:HQ394_03370 or gdj:Gdia_3126 or rpe:RPE_1761 or pcay:FRD00_13355.
- ATP + N-Acetyl-beta-D-glucosamine ⇌ 2-acetamido-2-deoxy-1-O-phosphonato-alpha-D-glucopyranose + ADP + H+ in the cytosol. ATP:N-acetyl-D-glucosamine 1-phosphotransferase (EC 2.7.1.162), encoded by mro:MROS_1678.
- ATP + H2CO3 + Holo-[carboxylase] ⇌ Carboxybiotin-carboxyl-carrier protein + ADP + Phosphate + H+ in the cytosol. biotin carboxylase (EC 6.3.4.14), encoded by avc:NCTC10951_00772.
- dTDPglucose ⇌ dTDP-galactose in the cytosol. dTDPglucose 4-epimerase (EC 5.1.3.2), encoded by taz:TREAZ_1406 or ane:AN27039_1717.
- Dihydrolipoamide + NAD ⇌ NADH + H+ + Lipoamide in the cytosol. Dihydrolipoamide Dehydrogenase (EC 1.8.1.4), encoded by actp:B6G06_03980.
- Lipoamide + Pyruvate + H+ → S-Acetyldihydrolipoamide + CO2 in the cytosol. PYRUVATEDECARB-RXN (EC 1.2.4.1), encoded by ahw:NCTC11636_00195.
- 1,2-Diacyl-3-O-(alpha-D-glucopyranosyl)-sn-glycerol + UDP-glucose ⇌ Glcalpha1->2Glcalpha1->3acyl2Gro + UDP in the cytosol. Udp-Glucose:1,2-Diacyl-3-O-(Alpha-D-Glucopyranosyl)-Sn-Glycerol (1->2) Glucosyltransferase (EC 2.4.1.208), encoded by hdf:AArcSl_0540.
- ATP + D-Fructose ⇌ ADP + H+ + D-fructose-6-phosphate in the cytosol. Fructokinase (EC 2.7.1.1, 2.7.1.4), encoded by ahw:NCTC11636_02214.
- H2O + ATP + Selenomethionine ⇌ Se-Adenosylselenomethionine + Phosphate + PPi + H+ in the cytosol. Atp:L-Selenomethione S-Adenosyltransferase (EC 2.5.1.6), encoded by ard:AXF14_10530.
- H2O + NAD + UDP-glucose → NADH + 4 H+ + UDPglucuronate in the cytosol. Udp Glucose Nad 6 Oxidoreductase, encoded by mpd:MCP_0949.
- D-Man-alpha-(1->3)-D-Glc-beta-(1->4)-D-Glc-alpha-1-diphospho-ditrans,octacis-undecaprenol + UDPglucuronate ⇌ D-GlcA-beta-(1->2)-D-Man-alpha-(1->3)-D-Glc-beta-(1->4)-D-Glc-alpha-1-diphospho-ditrans,octacis-undecaprenol + UDP in the cytosol. UDP-glucuronate:D-Man-alpha-(1->3)-D-Glc-beta-(1->4)-D-Glc-alpha-1-diphospho-ditrans,octacis-undecaprenol beta-1,2-glucuronyltransferase (EC 2.4.1.264), encoded by aace:A0U92_11530.
- tRNA with a 3' cytidine + CTP ⇌ tRNA with a 3' CC + PPi + H+ in the cytosol. CTP:tRNA cytidylyltransferase (EC 2.7.7.72), encoded by chu:CHU_2535.
- tRNA with a 3' CC + ATP ⇌ tRNA with a 3' CCA end + PPi + H+ in the cytosol. ATP:tRNA adenylyltransferase (EC 2.7.7.72), encoded by chu:CHU_2535.
- Protein serine + Dolichyl phosphate D-mannose ⇌ O-D-Mannosylprotein + H+ + Dolichyl phosphate in the cytosol. Dolichyl-phosphate-D-mannose:protein O-D-mannosyltransferase (EC 2.4.1.109), encoded by ahw:NCTC11636_02126.
- H2S2O3 + O-Acetyl-L-serine + trdrd ⇌ Acetate + H+ + Sulfite + L-Cysteine + trdox in the cytosol. O3-Acetyl-L-serine acetate-lyase (adding hydrogen sulfide) (EC 2.5.1.47, 2.5.1.49), encoded by ard:AXF14_08365.
- 3 H2O + NADP + H2S ⇌ NADPH + 5 H+ + Sulfite in the cytosol. Hydrogen Sulfide Nadp Oxidoreductase, no gene assigned.
- L-Cysteine + O-Succinyl-L-homoserine → Cystathionine + Succinate + H+ in the cytosol. O-Succinylhomoserine (Thiol)-Lyase (EC 2.5.1.48), encoded by soo:FBF35_01245.
- 2 S + Protein N6-(octanoyl)lysine + S-Adenosyl-L-methionine ⇌ Protein N6-(lipoyl)lysine + L-Methionine + H+ + 5'-Deoxyadenosine in the cytosol. Protein N6 Octanoyl Lysine Sulfur Sulfurtransferase, encoded by aos:AXE84_10420.
- 1,2-Diacyl-sn-glycerol ditetradecanoyl + ATP ⇌ 1,2-ditetradecanoyl-sn-glycerol 3-phosphate + ADP in the cytosol. diacylglycerol kinase (n-C14:0) (EC 2.7.1.107), no gene assigned.
- CDP-1,2-ditetradecanoylglycerol + H2O ⇌ CMP + H+ + 1,2-ditetradecanoyl-sn-glycerol 3-phosphate in the cytosol. CDP-Diacylglycerol pyrophostatase (n-C14:0) (EC 3.6.1.26), no gene assigned.
- 3 Reduced-flavodoxins + 4 O2 + 2 L-Arginine + 4 H+ ⇌ 3 Oxidized-flavodoxins + 4 H2O + 2 Citrulline + 2 NO in the cytosol. rxn40643_c (EC 1.14.14.47), no gene assigned.
- UDP-glucose + 1,2-Diacyl-sn-glycerol ditetradecanoyl ⇌ Monoglucosyl-1,2 dimyristoylglycerol + UDP in the cytosol. myristoyl-UDP-glucosyltransferase (monoglucosyl), no gene assigned.
- UDP-glucose + Monoglucosyl-1,2 dimyristoylglycerol ⇌ Diglucosyl-1,2 dimyristoylglycerol + UDP in the cytosol. myristoyl-UDP-glucosyltransferase (diglucosyl), no gene assigned.
- 1,2-Diacyl-sn-glycerol dihexadecanoyl + UDP-glucose ⇌ Monoglucosyl-1,2 dipalmitoylglycerol + UDP in the cytosol. palmitoyl-UDP-glucosyltransferase (monoglucosyl), no gene assigned.
- UDP-glucose + Monoglucosyl-1,2 dipalmitoylglycerol ⇌ UDP + Diglucosyl-1,2 dipalmitoylglycerol in the cytosol. palmitoyl-UDP-glucosyltransferase (diglucosyl), no gene assigned.
- 2 K+ [extracellular] + 3 Na+ [extracellular] + H2O [extracellular] + ATP [cytosol] ⇌ 2 K+ [cytosol] + 3 Na+ [cytosol] + ADP [cytosol] + Phosphate [cytosol] + H+ [cytosol]. Sodium Pump (EC 3.6.3.9, 7.2.2.l), no gene assigned.
- N-Acetyl-beta-D-mannosaminyl-1,4-N-acetyl-D- glucosaminyldiphosphoundecaprenol + CDPglycerol → CMP + Teichoic acid in the cytosol. Teichoic acid biosynthesis, no gene assigned.
- 0.05 Teichoic acid + 1.5 generic peptidoglycan (mass) → Cell Wall polymer in the cytosol. Gram positive cell wall biosynthesis, no gene assigned.
- Mevalonic acid + GTP ⇌ 5-phosphomevalonate + GDP + H+ in the cytosol. mevalonate kinase (gtp), no gene assigned.
- CDP-1,2-dihexadecanoylglycerol + H2O ⇌ 1,2-dihexadecanoyl-sn-glycerol 3-phosphate + CMP + H+ in the cytosol. CDP-Diacylglycerol pyrophostatase (n-C16:0) (EC 3.6.1.26), no gene assigned.
- ATP + 1,2-Diacyl-sn-glycerol dihexadecanoyl ⇌ ADP + 1,2-dihexadecanoyl-sn-glycerol 3-phosphate in the cytosol. diacylglycerol kinase (n-C16:0) (EC 2.7.1.107), no gene assigned.
- 0.5 CTP + 0.5 UTP + 2 ATP + 0.5 GTP + H2O → RNA transcription + 2 ADP + 2 Phosphate + PPi in the cytosol. RNA transcription, no gene assigned.
- Isovaleryl-CoA + NAD ⇌ NADH + H+ + Dimethylacryloyl-CoA in the cytosol. acyl-CoA dehydrogenase (isovaleryl-CoA) (EC 1.3.99.10), no gene assigned.
- H2O + ATP + CO2 + Dimethylacryloyl-CoA → 3-Methylglutaconyl-CoA + ADP + Phosphate + 2 H+ in the cytosol. rxn11036, no gene assigned.
- Undecaprenyl-diphospho-N-acetylmuramoyl-(N-acetylglucosamine)-L-alanyl-gamma-D-glutamyl-L-lysyl-D-alanyl-D-alanine + Undecaprenyl-diphospho-N-acetylmuramoyl--N-acetylglucosamine-L-ala-D-glu-meso-2-6-diaminopimeloyl-D-ala-D-ala + 4 ATP + H2O → generic peptidoglycan (mass) + Bactoprenyl diphosphate + 0.5 D-Alanine + 4 ADP + 4 Phosphate in the cytosol. Peptidoglycan synthesis, no gene assigned.
- Isobutyryl-CoA ⇌ Butyryl-CoA in the cytosol. 2-Methylpropanoyl-CoA CoA-carbonylmutase (EC 5.4.99.13), no gene assigned.
- dATP + 0.5 dCTP + TTP + 0.5 dGTP + 4 ATP + H2O → DNA replication + 4 ADP + 4 Phosphate + PPi in the cytosol. DNA replication, no gene assigned.
- Fenchyl alcohol + NADP + H+ ⇌ NADPH + (S)-(-)-Citronellal in the cytosol. alcohol dehydrogenase [NAD(P)+] (EC 1.1.1.71), no gene assigned.
- (S)-(-)-Citronellal + H2O + NAD ⇌ NADH + Decanoate in the cytosol. Aldehyde Dehydrogenase [Nad(P)+] (EC 1.2.1.5), no gene assigned.
- Nitrite + 2 Cytochrome c3+ + H2O ⇌ 2 Cytochrome c2+ + Nitrate + 3 H+ in the cytosol. Nitrite:(acceptor) oxidoreductase (EC 1.7.99.4), encoded by aos:AXE84_08180 or ard:AXF14_01330 or mtu:Rv1736c or ard:AXF14_01320.
- O2 + 4 H+ + 4 Cytochrome c2+ ⇌ 2 H2O + 4 Cytochrome c3+ in the cytosol. Cytochrome C Oxidase (EC 1.7.2.1, 1.9.3.1), encoded by hhy:Halhy_4875.
- 3 O2 + 12 H+ + 4 Cytochrome c2+ ⇌ 6 H2O + 4 Cytochrome c3+ in the cytosol. Ferrocytochrome C Oxygen Oxidoreductase, no gene assigned.
- cardiolipin tetraoctadecanoyl + H2O ⇌ 1,2-dioctadecanoyl-sn-glycerol 3-phosphate + Phosphatidylglycerol dioctadecanoyl in the cytosol. cardiolipin hydrolase (periplasm, n-C18:0), no gene assigned.
- 2 Phosphatidylglycerol dioctadecanoyl ⇌ Glycerol + cardiolipin tetraoctadecanoyl in the cytosol. cardiolipin synthase (periplasmic, n-C18:0), no gene assigned.
- O2 + 2 H+ + ABEE + NADH-P-OR-NOP ⇌ H2O + CO2 + p-Aminophenol + NAD(P)+ in the cytosol. 4-Aminobenzoate Hydroxylase (EC 1.14.13.27), no gene assigned.
- tetrahydrodipicolinate + NAD(P)+ ⇌ Dihydrodipicolinate + H+ + NADH-P-OR-NOP in the cytosol. Dihydrodipicolinate Reductase (EC 1.3.1.26), no gene assigned.

Genes: soo:FBF35_02870, noa:BKM31_32915, cpo:COPRO5265_0933, bih:BIP78_0246, nth:Nther_0884, thg:TCELL_1277, avc:NCTC10951_00115, aos:AXE84_08180, ard:AXF14_01330, mtu:Rv1736c, ard:AXF14_01320, vei:Veis_0353, lagg:B0E33_10030, acq:AM609_10625, jte:ASJ30_00290, ard:AXF14_00785, actz:CWT12_09005, acq:AM609_03300, psu:Psesu_2996, blo:BL1090, aace:A0U92_11530, actz:CWT12_03240, mbu:Mbur_1899, pcay:FRD00_28285, bsed:DN745_08300, ccx:COCOR_02309, din:Selin_2550, dat:HRM2_10850, acq:AM609_03015, kst:KSMBR1_2007, stro:STRMOE7_07355, ard:AXF14_10565, sala:ESZ53_09815, roc:HF520_02550, micg:GJV80_20440, dat:HRM2_16600, soo:FBF35_01245, pmob:HG718_07830, soo:FBF35_02920, llm:llmg_2331, ahw:NCTC11636_00195, ctyk:CTK_C12920, rpa:RPA0753, dvn:HQ394_03370, gdj:Gdia_3126, rpe:RPE_1761, pcay:FRD00_13355, mro:MROS_1678, avc:NCTC10951_00772, taz:TREAZ_1406, ane:AN27039_1717, actp:B6G06_03980, hdf:AArcSl_0540, ahw:NCTC11636_02214, ard:AXF14_10530, hhy:Halhy_4875, mpd:MCP_0949, chu:CHU_2535, ahw:NCTC11636_02126, ard:AXF14_08365, aos:AXE84_10420